One subsystem of AGORA2 Salmonella enterica subsp enterica serovar Dublin str CT 02021853, a genome-scale metabolic model of Salmonella enterica subsp enterica serovar Dublin str CT 02021853, version 2.01: 14 reactions and 34 genes.

1. 2-Hydroxy-3-oxoadipate glyoxylate-lyase (carboxylating)
   2-Hydroxy-3-oxoadipate + CO2 <=> 2-Oxoglutarate + glyoxylate + H+  (cytosol)
   Genes: SED_RS13030

2. glyoxalate carboligase, EC 4.1.1.47
   2 glyoxylate + H+ => 2-Hydroxy-3-oxopropanoate + CO2  (cytosol)
   Genes: SED_RS03070 or WP_001096859.1
   MetaNetX MNXR2736

3. hydroxypyruvate isomerase, EC 5.3.1.22
   3-hydroxypyruvate <=> 2-Hydroxy-3-oxopropanoate  (cytosol)
   Genes: WP_000943591.1 or SED_RS03075
   MetaNetX MNXR3014

4. tartronate semialdehyde reductase irreversible
   2-Hydroxy-3-oxopropanoate + H+ + NADH => D-glycerate + NAD+  (cytosol)
   Genes: (WP_000178106.1 or WP_000765815.1 or SED_RS17425 or SED_RS03080) or (WP_000765815.1 or WP_000178106.1 or SED_RS03080 or SED_RS17425)

5. Glycerate Kinase, EC 2.7.1.165, 2.7.1.31
   ATP + D-glycerate => D-Glycerate 2-phosphate + ADP + H+  (cytosol)
   Genes: SED_RS13710
   KEGG R08572; MetaNetX MNXR100329

6. tartronate semialdehyde reductase, NADP, EC 1.1.1.60
   2-Hydroxy-3-oxopropanoate + H+ + NADPH <=> D-glycerate + NADP+  (cytosol)
   Genes: (SED_RS03080 or SED_RS17425 or WP_000765815.1 or WP_000178106.1) or (WP_000765815.1 or WP_000178106.1 or SED_RS03080 or SED_RS17425)
   MetaNetX MNXR6034

7. Glyoxylate Oxidase
   glyoxylate + H2O + NAD+ => 2 H+ + NADH + oxalate(2-)  (cytosol)
   Genes: WP_000183988.1 or SED_RS16825 or WP_001097677.1 or WP_000153505.1
   MetaNetX MNXR100304

8. Glyoxylate synthase, reversible, EC 2.3.3.9
   CoA + H+ + L-malate <=> Acetyl-CoA + glyoxylate + H2O  (cytosol)
   Genes: 439851.8.4486_44.peg
   MetaNetX MNXR3388

9. formamidase, EC 3.5.1.49
   Formamide + H2O => Formate + Ammonium  (cytosol)

10. Formate Dehydrogenase, EC 1.2.1.2
   Formate + NAD+ => CO2 + NADH  (cytosol)
   Genes: SED_RS08860 or (SED_RS08850 or SED_RS08845) or SED_RS08855 or (SED_RS21310 or SED_RS21315) or SED_RS21300 or SED_RS21305 or SED_RS21320
   Rhea 15988; KEGG R00519; MetaNetX MNXR99475

11. lacaldehyde reductase (S-propane-1,2-diol forming), EC 1.1.1.77
   H+ + (S)-lactaldehyde + NADH <=> (S)-propane-1,2-diol + NAD+  (cytosol)
   Genes: (SED_RS16025 or WP_000009254.1 or WP_000013564.1) or (WP_000013564.1 or SED_RS16025 or WP_000009254.1)
   Rhea 15936; KEGG R02258; MetaNetX MNXR95714

12. Phosphoglycolate Phosphatase, EC 3.1.3.18
   2-phosphonatoglycolate(3-) + H2O => glycolate + phosphate  (cytosol)
   Genes: SED_RS18580 or WP_000359649.1
   MetaNetX MNXR4193

13. L(+)-tartrate dehydratase, EC 4.2.1.32
   L-tartrate => H2O + Oxaloacetate  (cytosol)
   Genes: SED_RS17940 or (SED_RS25370 or SED_RS17945 or SED_RS04480)
   MetaNetX MNXR8544

14. (R,R)-Tartrate epimerase
   L-tartrate <=> meso-Tartrate  (cytosol)
   Genes: WP_000770933.1

Genes: SED_RS13030, SED_RS08860, SED_RS08850, SED_RS08845, SED_RS08855, SED_RS21310, SED_RS21315, SED_RS21300, SED_RS21305, SED_RS21320, SED_RS03070, WP_001096859.1, WP_000183988.1, SED_RS16825, WP_001097677.1, WP_000153505.1, 439851.8.4486_44.peg, SED_RS13710, WP_000943591.1, SED_RS03075, SED_RS16025, WP_000009254.1, WP_000013564.1, SED_RS18580, WP_000359649.1, SED_RS17940, SED_RS25370, SED_RS17945, SED_RS04480, WP_000770933.1, WP_000178106.1, WP_000765815.1, SED_RS17425, SED_RS03080

Subsystem: Glyoxylate and dicarboxylate metabolism